Pathway: Vitamin B6 metabolism - Pseudoalteromonas sp. MM1
KEGG pathway psmm00750
Organism: Pseudoalteromonas sp. MM1 (Prokaryotes > Bacteria > other Gammaproteobacteria > Pseudoalteromonas)
Genes are placed on KEGG's reference pathway by orthology. The organism may not use every step.
Class: Metabolism > Metabolism of cofactors and vitamins

Pyridoxal phosphate biosynthesis, erythrose-4P => pyridoxal-P (module M00124, complete in this genome):
1. D-Erythrose 4-phosphate <=> 4-Phospho-D-erythronate. D-Erythrose 4-phosphate + NAD+ + H2O <=> 4-Phospho-D-erythronate + NADH + H+ (R01825, EC 1.2.1.72). Catalysed by D-erythrose 4-phosphate dehydrogenase: epd (PspMM1_25510).
2. 4-Phospho-D-erythronate <=> 2-Oxo-3-hydroxy-4-phosphobutanoate. 4-Phospho-D-erythronate + NAD+ <=> 2-Oxo-3-hydroxy-4-phosphobutanoate + NADH + H+ (R04210, EC 1.1.1.290). Catalysed by erythronate-4-phosphate dehydrogenase: pdxB (PspMM1_22480).
3. 2-Oxo-3-hydroxy-4-phosphobutanoate <=> O-Phospho-4-hydroxy-L-threonine. O-Phospho-4-hydroxy-L-threonine + 2-Oxoglutarate <=> 2-Oxo-3-hydroxy-4-phosphobutanoate + L-Glutamate (R05085, EC 2.6.1.52). Catalysed by phosphoserine aminotransferase: serC (PspMM1_15140).
4. O-Phospho-4-hydroxy-L-threonine => 2-Amino-3-oxo-4-phosphonooxybutyrate. O-Phospho-4-hydroxy-L-threonine + NAD+ <=> 2-Amino-3-oxo-4-phosphonooxybutyrate + NADH + H+ (R05681, EC 1.1.1.262). Catalysed by 4-hydroxythreonine-4-phosphate dehydrogenase: pdxA (PspMM1_05230).
5. 2-Amino-3-oxo-4-phosphonooxybutyrate => 3-Amino-2-oxopropyl phosphate. 2-Amino-3-oxo-4-phosphonooxybutyrate <=> 3-Amino-2-oxopropyl phosphate + CO2 (R07406, EC 1.1.1.262). Catalysed by 4-hydroxythreonine-4-phosphate dehydrogenase: pdxA.
6. 3-Amino-2-oxopropyl phosphate => Pyridoxine phosphate. 3-Amino-2-oxopropyl phosphate + 1-Deoxy-D-xylulose 5-phosphate <=> Pyridoxine phosphate + Orthophosphate + 2 H2O (R05838, EC 2.6.99.2). Catalysed by pyridoxine 5-phosphate synthase: pdxJ (PspMM1_24060).
7. Pyridoxine phosphate => Pyridoxal phosphate. Pyridoxine phosphate + Oxygen <=> Hydrogen peroxide + Pyridoxal phosphate (R00278, EC 1.4.3.5). Catalysed by pyridoxamine 5'-phosphate oxidase: pdxH (PspMM1_24870).

Further reactions:
- O-Phospho-4-hydroxy-L-threonine => 4-Hydroxy-L-threonine. O-Phospho-4-hydroxy-L-threonine + H2O <=> 4-Hydroxy-L-threonine + Orthophosphate (R05086, EC 4.2.3.1). Catalysed by threonine synthase: thrC (PspMM1_07510).
- Pyridoxine <=> Pyridoxal. Pyridoxine + Oxygen <=> Pyridoxal + Hydrogen peroxide (R01711, EC 1.4.3.5). Catalysed by pyridoxamine 5'-phosphate oxidase: pdxH.
- Pyridoxamine phosphate => Pyridoxal phosphate. Pyridoxamine phosphate + H2O + Oxygen <=> Pyridoxal phosphate + Ammonia + Hydrogen peroxide (R00277, EC 1.4.3.5). Catalysed by pyridoxamine 5'-phosphate oxidase: pdxH.
- Pyridoxamine <=> Pyridoxal. Pyridoxamine + H2O + Oxygen <=> Pyridoxal + Ammonia + Hydrogen peroxide (R01710, EC 1.4.3.5). Catalysed by pyridoxamine 5'-phosphate oxidase: pdxH.

Modules complete in this genome:
- Pyridoxal phosphate biosynthesis, erythrose-4P => pyridoxal-P (M00124)
